Streptococcus pyogenes M1 GAS SEED model (ModelSEED/ProjectNotebooks): Purine conversions
Organism: Streptococcus pyogenes M1 GAS
25 reactions and 14 genes.

reaction | equation | compartment | EC | gene rule | PMID
rxn01985: Deoxyinosine:orthophosphate ribosyltransferase | Phosphate + H+ + Deoxyinosine <-> HYXN + deoxyribose-1-phosphate | cytosol | 2.4.2.1 | peg.668 and peg.669 | -
rxn01358: inosine:orthophosphate ribosyltransferase | Phosphate + H+ + Inosine <-> HYXN + Ribose 1-phosphate | cytosol | 2.4.2.1 | peg.668 and peg.669 | -
rxn00836: IMP:pyrophosphate phosphoribosyltransferase | PRPP + HYXN -> PPi + IMP | cytosol | 2.4.2.8 | peg.1766 | -
rxn00838: IMP:L-aspartate ligase (GDP-forming) | GTP + L-Aspartate + IMP -> Phosphate + GDP + 2 H+ + Adenylosuccinate | cytosol | 6.3.4.4 | peg.118 | -
rxn00800: N6-(1,2-Dicarboxyethyl)AMP AMP-lyase | Adenylosuccinate <-> AMP + Fumarate | cytosol | 4.3.2.2 | peg.28 | -
rxn00834: IMP:NAD+ oxidoreductase | H2O + NAD + IMP <-> NADH + H+ + XMP | cytosol | 1.1.1.205 | peg.1690 | -
rxn00917: Xanthosine-5'-phosphate:L-glutamine amido-ligase (AMP-forming) | H2O + ATP + L-Glutamine + XMP -> PPi + AMP + L-Glutamate + H+ + GMP | cytosol | 6.3.5.2 | peg.920 | -
rxn00913: Guanosine 5'-monophosphate phosphohydrolase | H2O + GMP -> Phosphate + H+ + Guanosine | cytosol | 3.1.3.5 | peg.648 | -
rxn01548: guanosine:orthophosphate ribosyltransferase | Phosphate + H+ + Guanosine <-> Guanine + Ribose 1-phosphate | cytosol | 2.4.2.1 | peg.668 and peg.669 | -
rxn00915: GMP:pyrophosphate phosphoribosyltransferase | PRPP + Guanine -> PPi + GMP | cytosol | 2.4.2.7 | peg.1766 | -
rxn00837: NADH:guanosine-5'-phosphate oxidoreductase(deaminating) | NADPH + 2 H+ + GMP -> NADP + NH3 + IMP | cytosol | 1.7.1.7 | peg.863 | -
rxn00831: Inosine 5'-monophosphate phosphohydrolase | H2O + IMP -> Phosphate + H+ + Inosine | cytosol | 3.1.3.5 | peg.648 | -
rxn01138: Adenosine:orthophosphate ribosyltransferase | Phosphate + H+ + Adenosine <-> Adenine + Ribose 1-phosphate | cytosol | 2.4.2.1 | peg.668 and peg.669 | -
rxn00139: AMP:pyrophosphate phosphoribosyltransferase | PRPP + Adenine -> PPi + AMP | cytosol | 2.4.2.7 | peg.698 | -
rxn01649: Xanthosine:orthophosphate ribosyltransferase | Phosphate + H+ + Xanthosine <-> XAN + Ribose 1-phosphate | cytosol | 2.4.2.1 | peg.668 and peg.669 | -
rxn01544: XMP:pyrophosphate phosphoribosyltransferase | PRPP + XAN -> PPi + XMP | cytosol | 2.4.2.8 | (peg.1766) or (peg.864) | -
rxn01961: Xanthosine 5'-phosphate phosphohydrolase | H2O + XMP -> Phosphate + H+ + Xanthosine | cytosol | 3.1.3.5 | peg.648 | -
rxn01352: dGTP triphosphohydrolase | H2O + dGTP <-> H+ + Deoxyguanosine + Triphosphate | cytosol | 3.1.5.1 | peg.448 | -
rxn01444: ATP:deoxyguanosine 5'-phosphotransferase | ATP + Deoxyguanosine <-> ADP + dGMP | cytosol | 2.7.1.113 | peg.89 | -
rxn01445: 2'-Deoxyguanosine 5'-monophosphate phosphohydrolase | H2O + dGMP -> Phosphate + H+ + Deoxyguanosine | cytosol | 3.1.3.5 | peg.648 | -
rxn00132: Adenosine 5'-monophosphate phosphohydrolase | H2O + AMP -> Phosphate + H+ + Adenosine | cytosol | 3.1.3.5 | peg.648 | -
rxn00097: ATP:AMP phosphotransferase | ATP + AMP <-> 2 ADP | cytosol | 2.7.4.3 | peg.58 | -
rxn01127: ATP:AMP phosphotransferase | ATP + dAMP <-> ADP + dADP | cytosol | 2.7.4.3 | peg.58 | -
rxn01507: 2'-Deoxyadenosine 5'-monophosphate phosphohydrolase | H2O + dAMP -> Phosphate + H+ + Deoxyadenosine | cytosol | 3.1.3.5 | peg.648 | -
rxn01508: ATP:deoxyadenosine 5'-phosphotransferase | ATP + Deoxyadenosine <-> ADP + dAMP | cytosol | 2.7.1.76 | peg.89 | -

Genes: peg.118, peg.668, peg.669, peg.89, peg.920, peg.648, peg.28, peg.448, peg.58, peg.1690, peg.863, peg.1766, peg.864, peg.698